Helicobacter_pylori (ecoevolab/modelajemetabolico2026): Purine and Pyrimidine Biosynthesis
Organism: Helicobacter pylori
19 reactions and 12 genes.
The model file names no subsystems; reactions are grouped by the subsystem or pathway that their identifiers have in BiGG, VMH, KEGG or MetaCyc, so a group may be only a fragment of its pathway.

1. Aminoimidazole riboside kinase
   Aminoimidazole-riboside + ATP -> ADP + 5-amino-1-(5-phospho-D-ribosyl)imidazole + 3 H+  (cytosol)
   MetaNetX MNXR95647

2. Aspartate carbamoyltransferase, EC 2.1.3.2
   L-Aspartate + Carbamoyl phosphate -> N-Carbamoyl-L-aspartate + H+ + Phosphate  (cytosol)
   Genes: pyrB
   Rhea 20013, 20014; KEGG R01397; MetaNetX MNXR96080

3. Dihydroorotase, EC 3.5.2.3
   (S)-Dihydroorotate + H2O <-> N-Carbamoyl-L-aspartate + H+  (cytosol)
   Genes: OW489_RS01820 and pyrC
   Rhea 24296, 24297; KEGG R01993; MetaNetX MNXR97428

4. Orotidine-5'-phosphate decarboxylase, EC 4.1.1.23
   H+ + Orotidine 5'-phosphate -> CO2 + UMP  (cytosol)
   Genes: pyrF
   Rhea 11596, 11597; KEGG R00965; MetaNetX MNXR102190

5. Orotate phosphoribosyltransferase, EC 2.4.2.10
   Orotidine 5'-phosphate + Diphosphate <-> Orotate + 5-Phospho-alpha-D-ribose 1-diphosphate  (cytosol)
   Genes: pyrE
   Rhea 10380, 10381; KEGG R01870; MetaNetX MNXR102231

6. Glutamine phosphoribosyldiphosphate amidotransferase, EC 2.4.2.14
   L-Glutamine + H2O + 5-Phospho-alpha-D-ribose 1-diphosphate -> L-Glutamate + Diphosphate + 5-Phospho-beta-D-ribosylamine  (cytosol)
   Rhea 14905, 14906; KEGG R01072; MetaNetX MNXR100287

7. Phosphoribosylglycinamide synthase, EC 6.3.4.13
   ATP + Glycine + 5-Phospho-beta-D-ribosylamine <-> ADP + N1-(5-Phospho-D-ribosyl)glycinamide + H+ + Phosphate  (cytosol)
   Genes: purD
   KEGG R04144; MetaNetX MNXR103139

8. GAR transformylase-T, EC 2.1.2.-
   ATP + Formate + N1-(5-Phospho-D-ribosyl)glycinamide -> ADP + N2-Formyl-N1-(5-phospho-D-ribosyl)glycinamide + H+ + Phosphate  (cytosol)
   Rhea 24829, 24830; KEGG R06974; MetaNetX MNXR100042

9. Phosphoribosylformylglycinamidine synthase, EC 6.3.5.3
   ATP + N2-Formyl-N1-(5-phospho-D-ribosyl)glycinamide + L-Glutamine + H2O -> ADP + 2-(Formamido)-N1-(5-phospho-D-ribosyl)acetamidine + L-Glutamate + 2 H+ + Phosphate  (cytosol)
   Rhea 17129, 17130; MetaNetX MNXR138721

10. Phosphoribosylaminoimidazolesuccinocarboxamide synthase, EC 6.3.2.6
   5-amino-1-(5-phospho-D-ribosyl)imidazole-4-carboxylate + L-Aspartate + ATP -> (S)-2-[5-Amino-1-(5-phospho-D-ribosyl)imidazole-4-carboxamido]succinate + ADP + H+ + Phosphate  (cytosol)
   Rhea 22628, 22629; KEGG R04591; MetaNetX MNXR108987

11. Adenylosuccinate lyase, EC 4.3.2.2
   (S)-2-[5-Amino-1-(5-phospho-D-ribosyl)imidazole-4-carboxamido]succinate <-> 5-Amino-1-(5-Phospho-D-ribosyl)imidazole-4-carboxamide + Fumarate  (cytosol)
   Genes: purB
   Rhea 23920, 23921; KEGG R04559; MetaNetX MNXR108966

12. Phosphoribosylaminoimidazolecarboxamide formyltransferase, EC 2.1.2.3
   10-Formyltetrahydrofolate + 5-Amino-1-(5-Phospho-D-ribosyl)imidazole-4-carboxamide <-> 5-Formamido-1-(5-phospho-D-ribosyl)imidazole-4-carboxamide + 5,6,7,8-Tetrahydrofolate  (cytosol)
   Rhea 22192, 22193; KEGG R04560; MetaNetX MNXR95639

13. IMP cyclohydrolase, EC 2.1.2.3, 3.5.4.10
   H2O + IMP <-> 5-Formamido-1-(5-phospho-D-ribosyl)imidazole-4-carboxamide  (cytosol)
   Rhea 18445, 18446; KEGG R01127; MetaNetX MNXR100783

14. Adenylsuccinate lyase, EC 4.3.2.2
   N6-(1,2-Dicarboxyethyl)-AMP <-> AMP + Fumarate  (cytosol)
   Genes: purB
   Rhea 16853, 16854; KEGG R01083; MetaNetX MNXR95493

15. YUMP synthetase
   Alpha-D-Ribose 5-phosphate + Uracil <-> H2O + Pseudouridine 5 phosphate  (cytosol)
   Genes: OW489_RS00345
   MetaNetX MNXR103310

16. Adenylosuccinate synthase, EC 6.3.4.4
   L-Aspartate + GTP + IMP -> N6-(1,2-Dicarboxyethyl)-AMP + GDP + 2 H+ + Phosphate  (cytosol)
   Genes: purA
   Rhea 15753, 15754; KEGG R01135; MetaNetX MNXR95495

17. GMP reductase, EC 1.7.1.7
   GMP + 2 H+ + NADPH -> IMP + NADP+ + Ammonium  (cytosol)
   Genes: guaC
   Rhea 17185, 17186; KEGG R01134; MetaNetX MNXR100382

18. IMP dehydrogenase, EC 1.1.1.205
   H2O + IMP + NAD+ -> H+ + NADH + Xanthosine 5'-phosphate  (cytosol)
   Genes: guaB
   Rhea 11708, 11709; KEGG R01130; MetaNetX MNXR100830

19. GMP synthase, EC 6.3.5.2
   ATP + L-Glutamine + H2O + Xanthosine 5'-phosphate -> AMP + L-Glutamate + GMP + 2 H+ + Diphosphate  (cytosol)
   Genes: guaA
   Rhea 11680, 11681; KEGG R01231; MetaNetX MNXR100384